One subsystem of AGORA2 Escherichia coli KTE14, a genome-scale metabolic model of Escherichia coli KTE14, version 2.01: 34 reactions and 38 genes.

reaction | equation | compartment | EC | gene rule | PMID
3-hydroxycinnamate hydroxylase | 3-hydroxycinnamic acid + H+ + NADH + O2 -> 2,3-dihydroxicinnamic acid + H2O + NAD+ | cytosol | 1.14.13.- | WCS_RS07625 | -
2,3-dihydroxycinnamate 1,2-dioxygenase | 2,3-dihydroxicinnamic acid + O2 -> H+ + 2-hydroxy-6-ketononatrienedioate | cytosol | 1.13.11.16 | WCS_RS07620 | -
2-hydroxy-6-ketononotrienedioate hydrolase | H2O + 2-hydroxy-6-ketononatrienedioate -> Fumarate + H+ + 2-Oxopent-4-enoate | cytosol | 3.7.1.14 | WCS_RS07615 | -
2-oxopent-4-enoate hydratase | H2O + 2-Oxopent-4-enoate -> 4-Hydroxy-2-oxopentanoate | cytosol | 4.2.1.80 | WCS_RS07610 or WP_000160710.1 | -
4-hydroxy-2-oxopentanoate aldolase | 4-Hydroxy-2-oxopentanoate -> Acetaldehyde + Pyruvate | cytosol | 4.1.3.39 | (WCS_RS07600 or WP_016232466.1) or (WCS_RS07600 or WP_016232466.1) | -
3-(3-hydroxy-phenyl)propionate hydroxylase | 3-(3-hydroxy-phenyl)propionate + H+ + NADH + O2 -> 3-(2,3-Dihydroxyphenyl)propanoate + H2O + NAD+ | cytosol | 1.14.13.- | WCS_RS07625 | -
2,3-dihydroxypheylpropionate 1,2-dioxygenase | 3-(2,3-Dihydroxyphenyl)propanoate + O2 -> H+ + 2-Hydroxy-6-oxonona-2,4-diene-1,9-dioate | cytosol | 1.13.11.16 | WCS_RS07620 | -
2-hydroxy-6-ketonona-2,4-dienedioic acid hydrolase | H2O + 2-Hydroxy-6-oxonona-2,4-diene-1,9-dioate -> H+ + 2-Oxopent-4-enoate + Succinate | cytosol | 3.7.1.- | WCS_RS07615 | -
Cinnamate dioxygenase | trans-Cinnamate + H+ + NADH + O2 -> cis-3-(3-carboxyethenyl)-3,5-cyclohexadiene-1,2-diol + NAD+ | cytosol | 1.14.12.19, 1.14.12.- | WCS_RS18035 or WCS_RS18030 | -
2,3-dihydroxycinnamate dehydrogenase | cis-3-(3-carboxyethenyl)-3,5-cyclohexadiene-1,2-diol + NAD+ -> 2,3-dihydroxicinnamic acid + H+ + NADH | cytosol | 1.3.1.87 | WCS_RS18020 | -
3-deoxy-D-arabino-heptulosonate 7-phosphate synthetase | D-Erythrose 4-phosphate + H2O + Phosphoenolpyruvate -> 2-Dehydro-3-deoxy-D-arabino-heptonate 7-phosphate + phosphate | cytosol | 4.1.2.15 | unknown gene and (WCS_RS17725 or WCS_RS22880 or WCS_RS05275) and unknown gene | -
3-dehydroquinate synthase | 2-Dehydro-3-deoxy-D-arabino-heptonate 7-phosphate -> 3-Dehydroquinate + phosphate | cytosol | 4.2.3.4 | WCS_RS13735 or WP_000439848.1 | -
3-dehydroquinate dehydratase, irreversible | 3-Dehydroquinate -> 3-Dehydroshikimate + H2O | cytosol | 4.2.1.10 | WCS_RS22940 | -
shikimate dehydrogenase | 3-Dehydroshikimate + H+ + NADPH <-> NADP+ + Shikimate | cytosol | 1.1.1.25 | WCS_RS14275 or WCS_RS22945 or WP_000451243.1 or WP_016232100.1 | -
shikimate:NAD+ 3-oxidoreductase | NAD+ + Shikimate <-> 3-Dehydroshikimate + H+ + NADH | cytosol | - | WP_016232100.1 | -
shikimate kinase | ATP + Shikimate -> ADP + H+ + Shikimate 5-phosphate | cytosol | 2.7.1.71 | 1169333.3.3988_1.peg | -
3-phosphoshikimate 1-carboxyvinyltransferase | Phosphoenolpyruvate + Shikimate 5-phosphate <-> 5-O-(1-Carboxyvinyl)-3-phosphoshikimate + phosphate | cytosol | 2.5.1.19 | 1169333.3.851_6.peg | -
chorismate synthase | 5-O-(1-Carboxyvinyl)-3-phosphoshikimate -> chorismate + phosphate | cytosol | 4.2.3.5 | 1169333.3.2815.peg | -
chorismate mutase | chorismate -> Prephenate | cytosol | 5.4.99.5 | 1169333.3.260_10.peg or 1169333.3.3128_10_13.peg or 1169333.3.3129_10_23.peg | -
L-arogenate aminotransferase | L-Arogenate + 2-Oxoglutarate <-> L-glutamate + Prephenate | cytosol | - | WP_001301395.1 or WCS_RS15265 | -
Phenylalanine Transaminase | 2-Oxoglutarate + L-phenylalanine <-> L-glutamate + keto-phenylpyruvate | cytosol | 2.6.1.1, 2.6.1.42, 2.6.1.5, 2.6.1.57, 2.6.1.58, 2.6.1.9 | 1169333.3.2441_20.peg or 1169333.3.4669_16.peg or 1169333.3.871_21.peg | -
Phenylpyruvate:Oxygen Oxidoreductase (Hydroxylating, Decarboxylating) | O2 + keto-phenylpyruvate -> 2-Hydroxyphenylacetate + CO2 | cytosol | 1.13.11.27 | WCS_RS09700 or WCS_RS09700 | -
L-arogenate:2-oxoglutarate aminotransferase | L-Arogenate + Oxaloacetate <-> L-aspartate + Prephenate | cytosol | 2.6.1.57 | 1169333.3.2441_20.peg or 1169333.3.4669_16.peg or 1169333.3.871_21.peg | -
prephenate dehydratase | H+ + Prephenate -> CO2 + H2O + keto-phenylpyruvate | cytosol | 4.2.1.51 | 1169333.3.3128_10_13.peg | -
L-quinate:NADP+ 3-oxidoreductase | NADP+ + Quinate <-> 3-Dehydroquinate + H+ + NADPH | cytosol | - | WP_016232100.1 | -
Quinate:NAD+ 5-oxidoreductase | NAD+ + Quinate <-> 3-Dehydroquinate + H+ + NADH | cytosol | - | WP_016232100.1 | -
Melilotate 3-monooxygenase | H+ + Melilotate + NADH + O2 -> 3-(2,3-Dihydroxyphenyl)propanoate + H2O + NAD+ | cytosol | 1.14.13.4 | WCS_RS07625 | -
L-Phenylalanine Carboxy-Lyase | H+ + L-phenylalanine -> CO2 + 2-phenylethanamine | cytosol | 4.1.1.28, 4.1.1.53 | WP_001005586.1 or WCS_RS10980 | -
Phenylpropanoate Dioxygenase | H+ + NADH + O2 + Phenylpropanoate -> cis-3-(3-carboxyethyl)-3,5-cyclohexadiene-1,2-diol + NAD+ | cytosol | 1.14.12.19 | WCS_RS18035 or WCS_RS18030 or (WCS_RS18025 and WCS_RS18015) | -
2,3-dihydroxyphenylpropionate dehydrogenase | cis-3-(3-carboxyethyl)-3,5-cyclohexadiene-1,2-diol + NAD+ -> 3-(2,3-Dihydroxyphenyl)propanoate + H+ + NADH | cytosol | 1.3.1.87 | WCS_RS18020 | -
Phenylacetaldehyde:NAD+ Oxidoreductase Phenylalanine Metabolism Styrene Degradation | H2O + NAD+ + phenylacetaldehyde -> 2 H+ + NADH + phenylacetate | cytosol | 1.2.1.5 | WCS_RS01285 | -
Phenylacetate Coenzyme A Ligase | ATP + CoA + phenylacetate -> AMP + phenylacetyl-CoA(4-) + Diphosphate | cytosol | 6.2.1.30 | WCS_RS01225 | -
predicted multicomponent oxygenase/reductase subunit for phenylacetic acid degradation | H2O + O2 + phenylacetyl-CoA(4-) -> cis-dihydrodiol derivative of phenylacetyl-CoA | cytosol | 1.14.13.149 | - | -
Beta-ketoadipyl-CoA thiolase | CoA + cis-dihydrodiol derivative of phenylacetyl-CoA + H2O -> Acetyl-CoA + 3-hydroxyadipyl-CoA | cytosol | 2.3.1.16 | - | -

Genes: WCS_RS07625, 1169333.3.260_10.peg, 1169333.3.3128_10_13.peg, 1169333.3.3129_10_23.peg, 1169333.3.2815.peg, WCS_RS18035, WCS_RS18030, WCS_RS17725, WCS_RS22880, WCS_RS05275, WCS_RS18020, WCS_RS07620, WCS_RS13735, WP_000439848.1, WCS_RS22940, WCS_RS07615, WCS_RS07600, WP_016232466.1, WP_001301395.1, WCS_RS15265, 1169333.3.2441_20.peg, 1169333.3.4669_16.peg, 1169333.3.871_21.peg, WCS_RS07610, WP_000160710.1, WCS_RS01225, WP_001005586.1, WCS_RS10980, WCS_RS09700, WCS_RS18025, WCS_RS18015, 1169333.3.851_6.peg, WP_016232100.1, WCS_RS14275, WCS_RS22945, WP_000451243.1, 1169333.3.3988_1.peg, WCS_RS01285

Subsystem: Phenylalanine metabolism